The Consensus Genome-Scale Metabolic Model of Yeast (hongzhonglu/digital_cell_course): Dipeptidases
Organism: Saccharomyces cerevisiae S288C
10 reactions and 2 genes.

reaction | equation | compartment | EC | gene rule | PMID
r_4156: Methionine aminopeptidase 2 (MAP 2) (MetAP 2) (EC 3.4.11.18) (Peptidase M) | H2O + Met-Ala <-> L-methionine + L-alanine | vacuole | 3.4.11.18 | MAP2 or MAP1 | -
r_4362: dipeptidase | H2O + Gly-Met -> L-methionine + L-glycine | vacuole | 3.4.13.18 | - | -
r_4386: dipeptidase | H2O + Ala-Asp -> L-aspartate + L-alanine | vacuole | 3.4.13.18 | - | -
r_4409: L-alanyl-gamma-L-glutamate peptidase | H2O + Ala-Glu -> L-glutamate + L-alanine | vacuole | 3.4.13.18 | - | -
r_4414: cytosol nonspecific dipeptidase | H2O + Ala-Gln -> L-glutamine + L-alanine | vacuole | 3.4.13.18 | - | -
r_4415: Cytosol non-specific dipeptidase | H2O + Ala-His -> L-histidine + L-alanine | vacuole | 3.4.13.18 | - | -
r_4416: Cytosol non-specific dipeptidase | H2O + Ala-Thr -> L-alanine + L-threonine | vacuole | 3.4.13.18 | - | -
r_4417: Cytosol non-specific dipeptidase | H2O + Gly-Asn -> L-asparagine + L-glycine | vacuole | 3.4.13.18 | - | -
r_4418: Cytosol non-specific dipeptidase | H2O + Gly-Gln -> L-glutamine + L-glycine | vacuole | 3.4.13.18 | - | -
r_4439: cytosol nonspecific dipeptidase | H2O + Gly-Glu -> L-glutamate + L-glycine | vacuole | 3.4.13.18 | - | -